Organism: Bos taurus
Category: Metabolic

Summary:
A triglyceride (TG, triacylglycerol, TAG, or triacylglyceride) is an ester derived from glycerol and three fatty acids. Triglycerides are the main constituents of body fat in humans and other animals, as well as vegetable fat. They are also present in the blood to enable the bidirectional transference of adipose fat and blood glucose from the liver, and are a major component of human skin oils (Wikipedia). De novo biosynthesis of triglycerides is also known as the phosphatidic acid pathway, and it is mainly associated with the liver and adipose tissue. All membrane-localized enzymes are coloured dark green in the image. First, dihydroxyacetone phosphate (or glycerone phosphate) from glycolysis is used by the cytosolic enzyme glycerol-3-phosphate dehydrogenase [NAD(+)] to synthesize sn-glycerol 3-phosphate. Second, the mitochondrial outer membrane enzyme glycerol-3-phosphate acyltransferase esterifies an acyl-group to the sn-1 position of sn-glycerol 3-phosphate to form 1-acyl-sn-glycerol 3-phosphate (lysophosphatidic acid or LPA). The next three steps are localized to the endoplasmic reticulum membrane. The enzyme 1-acyl-sn-glycerol-3-phosphate acyltransferase converts LPA into phosphatidic acid (1,2-diacyl-sn-glycerol 3-phosphate) by esterifying an acyl-group to the sn-2 position of the glycerol backbone. Next, magnesium-dependent phosphatidate phosphatase catalyzes the conversion of phosphatidic acid into diacylglycerol. Last, the enzyme diacylglycerol O-acyltransferase synthesizes triacylglycerol from diacylglycerol and a fatty acyl-CoA.

Steps:
1. NADH + Dihydroxyacetone phosphate + Hydrogen Ion => NAD + Glycerol 3-phosphate; catalyst: Glycerol-3-phosphate dehydrogenase [NAD(+)], cytoplasmic (GPD1)
2. Eicosatetraenoyl-CoA + Glycerol 3-phosphate => Coenzyme A + LPA(20:4(8Z,11Z,14Z,17Z)/0:0); catalyst: Dihydroxyacetone phosphate acyltransferase (GNPAT)
3. Transport: LPA(20:4(8Z,11Z,14Z,17Z)/0:0) [Mitochondrial Outer Membrane] => LPA(20:4(8Z,11Z,14Z,17Z)/0:0) [Endoplasmic Reticulum Membrane]
4. LPA(20:4(8Z,11Z,14Z,17Z)/0:0) + Eicosatetraenoyl-CoA => Coenzyme A + PA(20:4(8Z,11Z,14Z,17Z)/20:4(8Z,11Z,14Z,17Z)); catalyst: 1-acyl-sn-glycerol-3-phosphate acyltransferase alpha (AGPAT1)
5. Water + PA(20:4(8Z,11Z,14Z,17Z)/20:4(8Z,11Z,14Z,17Z)) => DG(20:4(8Z,11Z,14Z,17Z)/20:4(8Z,11Z,14Z,17Z)/0:0) + Phosphate; catalyst: Lipin 1 (LPIN1)
6. DG(20:4(8Z,11Z,14Z,17Z)/20:4(8Z,11Z,14Z,17Z)/0:0) + Eicosatetraenoyl-CoA => Coenzyme A + TG(20:4(8Z,11Z,14Z,17Z)/20:4(8Z,11Z,14Z,17Z)/20:4(8Z,11Z,14Z,17Z)); catalyst: Diacylglycerol O-acyltransferase 1 (DGAT1)

Linked pathways:
Glycolysis via Dihydroxyacetone phosphate

Proteins:
Glycerol-3-phosphate dehydrogenase [NAD(+)], cytoplasmic (GPD1, Q5EA88); Dihydroxyacetone phosphate acyltransferase (GNPAT, A4IF87); Lipin 1 (LPIN1, E1BPE8); Diacylglycerol O-acyltransferase 1 (DGAT1, Q8MK44); 1-acyl-sn-glycerol-3-phosphate acyltransferase alpha (AGPAT1, Q95JH2)

Metabolites:
Coenzyme A; DG(20:4(8Z,11Z,14Z,17Z)/20:4(8Z,11Z,14Z,17Z)/0:0); Dihydroxyacetone phosphate; Eicosatetraenoyl-CoA; Glycerol 3-phosphate; Hydrogen Ion; LPA(20:4(8Z,11Z,14Z,17Z)/0:0); NAD; NADH; PA(20:4(8Z,11Z,14Z,17Z)/20:4(8Z,11Z,14Z,17Z)); Phosphate; TG(20:4(8Z,11Z,14Z,17Z)/20:4(8Z,11Z,14Z,17Z)/20:4(8Z,11Z,14Z,17Z)); Water

Pathway: De Novo Triacylglycerol Biosynthesis TG(20:4(8Z,11Z,14Z,17Z)/20:4(8Z,11Z,14Z,17Z)/20:4(8Z,11Z,14Z,17Z)) (SMP0076865, PW077881)